Organism: Aromatoleum aromaticum
Category: Metabolite Pathway / Metabolic
Propagated by homology from SMP0641499

Description
Phospholipids are membrane components in E. coli. The major phospholipids of E. coli are phosphatidylethanolamine, phosphatidylglycerol, and cardiolipin. All phospholipids contain sn-glycerol-3-phosphate esterified with fatty acids at the sn-1 and sn-2 positions. The reaction starts from a glycerone phosphate (dihydroxyacetone phosphate) produced in glycolysis. The glycerone phosphate is transformed into an sn-glycerol 3-phosphate (glycerol 3 phosphate) by NADPH-driven glycerol-3-phosphate dehydrogenase. sn-Glycerol 3-phosphate is transformed to a 1-acyl-sn-glycerol 3-phosphate (lysophosphatidic acid). This can be achieved by an sn-glycerol-3-phosphate acyltransferase that interacts either with a long-chain acyl-CoA or with an acyl-[acp]. The 1-acyl-sn-glycerol 3-phosphate is transformed into a 1,2-diacyl-sn-glycerol 3-phosphate (phosphatidic acid) through a 1-acylglycerol-3-phosphate O-acyltransferase. This compound is then converted into a CPD-diacylglycerol through a CTP phosphatidate cytididyltransferase. CPD-diacylglycerol can be transformed either into an L-1-phosphatidylserine or an L-1-phosphatidylglycerol-phosphate through a phosphatidylserine synthase or a phosphatidylglycerophosphate synthase, respectively. The L-1-phosphatidylserine transforms into L-1-phosphatidylethanolamine through a phosphatidylserine decarboxylase. On the other hand, L-1-phosphatidylglycerol-phosphate gets transformed into an L-1-phosphatidyl-glycerol through a phosphatidylglycerophosphatase. These 2 products combine to produce a cardiolipin and an ethanolamine. The L-1 phosphatidyl-glycerol can also interact with cardiolipin synthase resulting in a glycerol and a cardiolipin.

Pathway: Cardiolipin Biosynthesis CL(16:1(9Z)/18:1(9Z)/18:1(9Z)/14:0) (SMP0676533)